Phenylalanine metabolism in Campylobacter hyointestinalis subsp. hyointestinalis LMG 9260
Subsystem of 1031746.3 (emmamglass/PATHGENN), a genome-scale metabolic model of Campylobacter hyointestinalis subsp. hyointestinalis LMG 9260. It holds 8 reactions and 10 genes.
The model file names no subsystems; reactions are grouped by the subsystem or pathway that their identifiers have in BiGG, VMH, KEGG or MetaCyc, so a group may be only a fragment of its pathway.
Identifiers like lagg:B0E33_10030 are KEGG genes, often of other species, which seem to stand in for this genome's matching genes.

1. 2-phenylacetamide amidohydrolase (rxn32389_c), EC 3.5.1.4
   2-Phenylacetamide + H2O + H+ ⇌ NH3 + PACT  (cytosol)
   Genes: lagg:B0E33_10030

2. Phenylacetate-Coa Ligase (rxn30045_c), EC 6.2.1.30
   ATP + CoA + PACT → PPi + AMP + 2 H+ + Phenylacetyl-CoA  (cytosol)
   Genes: dba:Dbac_1405 or dwd:DSCW_47150 or dalk:DSCA_28400

3. phenylacetyl-CoA:quinone oxidoreductase (rxn04999_c), EC 1.17.5.1
   2 Chinone + Phenylacetyl-CoA + H2O ⇌ Phenylglyoxylyl-CoA + 2 Quinol  (cytosol)
   Genes: azi:AzCIB_2844 or azo:azo1947

4. phenylglyoxylyl-CoA hydrolase (rxn05047_c), EC 3.1.2.25
   H2O + Phenylglyoxylyl-CoA → Benzoylformate + CoA + H+  (cytosol)
   Genes: azi:AzCIB_2844 or azo:azo1947

5. 2-hydroxy-6-ketononotrienedioate hydrolase (rxn04604_c), EC 3.7.1.-, 3.7.1.14
   2-Hydroxy-6-ketononatrienedioate + H2O → Oxopent-4-enoate + H+ + Fumarate  (cytosol)
   Genes: crx:CRECT_1183

6. 2-Hydroxy-6-Oxonona-2,4-Diene-1,9-Dioate Succinylhydrolase (rxn01895_c), EC 3.7.1.-, 3.7.1.14
   2-Hydroxy-6-oxonona-2,4-diene-1,9-dioate + H2O → Succinate + H+ + Oxopent-4-enoate  (cytosol)
   Genes: crx:CRECT_1183

7. Phenylalanine Transaminase (rxn38254_c), EC 2.6.1.1, 2.6.1.5, 2.6.1.57
   Phenylpyruvate + L-Glutamate ⇌ L-Phenylalanine + 2-Oxoglutarate  (cytosol)
   Genes: chyo:CHH_0959 or chyo:CHH_0261

8. D-Phenylalanine:2-oxoglutarate aminotransferase (rxn01156_c), EC 2.6.1.21
   D-Phenylalanine + 2-Oxoglutarate ⇌ Phenylpyruvate + D-Glutamate  (cytosol)
   Genes: chyo:CHH_0491